One subsystem of KBase model GCF_001042405.1, a genome-scale metabolic model of Lactobacillus acetotolerans: 27 reactions and 35 genes.
The model file names no subsystems; reactions are grouped by the subsystem or pathway that their identifiers have in BiGG, VMH, KEGG or MetaCyc, so a group may be only a fragment of its pathway.

1. D-glucosamine transport via PEP:Pyr PTS
   Phosphoenolpyruvate [cytosol] + GLUM [extracellular space] <=> Pyruvate [cytosol] + D-Glucosamine phosphate [cytosol]
   Genes: LBAT_RS06145

2. D-fructose transport via PEP:Pyr PTS
   Phosphoenolpyruvate [cytosol] + D-Fructose [extracellular space] <=> Pyruvate [cytosol] + D-fructose-1-phosphate [cytosol]
   Genes: LBAT_RS07265 and LBAT_RS06145 and LBAT_RS04060

3. mannitol transport via PEP:Pyr PTS
   Phosphoenolpyruvate [cytosol] + D-Mannitol [extracellular space] <=> Pyruvate [cytosol] + D-mannitol-1-phosphate [cytosol]
   Genes: LBAT_RS05700 and LBAT_RS06145 and LBAT_RS05705

4. maltose transport via PEP:Pyr PTS
   Phosphoenolpyruvate [cytosol] + Maltose [extracellular space] <=> Pyruvate [cytosol] + maltose-6-phosphate [cytosol]
   Genes: LBAT_RS06145

5. sucrose transport via PEP:Pyr PTS
   Phosphoenolpyruvate [cytosol] + Sucrose [extracellular space] <=> Pyruvate [cytosol] + 6-Phosphosucrose [cytosol]
   Genes: LBAT_RS06145 and LBAT_RS01305 and LBAT_RS04035

6. Galactitol transport via PEP:Pyr PTS
   Phosphoenolpyruvate [cytosol] + Dulcose [extracellular space] <=> Pyruvate [cytosol] + Galactitol 1-phosphate [cytosol]
   Genes: LBAT_RS06145 and LBAT_RS01495 and LBAT_RS01485

7. N-Acetyl-D-glucosamine transport via PEP:Pyr PTS
   Phosphoenolpyruvate [cytosol] + N-Acetyl-D-glucosamine [extracellular space] <=> Pyruvate [cytosol] + N-Acetyl-D-glucosamine 6-phosphate [cytosol]
   Genes: LBAT_RS06145

8. arbutin transport via PEP:Pyr PTS
   Phosphoenolpyruvate [cytosol] + Ursin [extracellular space] <=> Pyruvate [cytosol] + Arbutin-6P [cytosol]
   Genes: LBAT_RS06145

9. D-sorbitol transport via PEP:Pyr PTS
   Phosphoenolpyruvate [cytosol] + Sorbitol [extracellular space] <=> Pyruvate [cytosol] + Sorbitol 6-phosphate [cytosol]
   Genes: LBAT_RS06145

10. D-mannose transport via PEP:Pyr PTS
   Phosphoenolpyruvate [cytosol] + D-Mannose [extracellular space] <=> Pyruvate [cytosol] + D-mannose-6-phosphate [cytosol]
   Genes: LBAT_RS06870 or (LBAT_RS06880 and LBAT_RS06145 and LBAT_RS06875)

11. D-glucose transport via PEP:Pyr PTS
   D-Glucose [extracellular space] + Phosphoenolpyruvate [cytosol] <=> Pyruvate [cytosol] + D-glucose-6-phosphate [cytosol]
   Genes: LBAT_RS06145

12. trehalose transport via PEP:Pyr PTS
   Phosphoenolpyruvate [cytosol] + TRHL [extracellular space] <=> Pyruvate [cytosol] + Trehalose 6-phosphate [cytosol]
   Genes: LBAT_RS06145 and LBAT_RS00305

13. ATP phosphohydrolase (glycerol-3-phosphate-importing), EC 3.6.3.20, 7.6.2.j
   H2O [cytosol] + ATP [cytosol] + Glycerol-3-phosphate [extracellular space] => ADP [cytosol] + Phosphate [cytosol] + H+ [cytosol] + Glycerol-3-phosphate [cytosol]
   Genes: LBAT_RS06975 or LBAT_RS06955 or LBAT_RS06965

14. nonpolar-amino-acid-transporting ATPase, EC 3.6.3.22
   H2O [cytosol] + ATP [cytosol] + L-Methionine [extracellular space] => ADP [cytosol] + Phosphate [cytosol] + L-Methionine [cytosol] + H+ [cytosol]
   Genes: LBAT_RS03885 and LBAT_RS03895

15. choline transport via ABC system
   H2O [cytosol] + ATP [cytosol] + Choline [extracellular space] => ADP [cytosol] + Phosphate [cytosol] + H+ [cytosol] + Choline [cytosol]
   Genes: LBAT_RS05980 and LBAT_RS05990 and LBAT_RS05995 and LBAT_RS05960 and LBAT_RS05970 and LBAT_RS05985

16. D-methionine transport via ABC system, EC 7.4.2.j
   H2O [cytosol] + ATP [cytosol] + D-Methionine [extracellular space] => ADP [cytosol] + Phosphate [cytosol] + H+ [cytosol] + D-Methionine [cytosol]
   Genes: LBAT_RS03885 and LBAT_RS03895

17. L-arabinose transport via ABC system
   H2O [cytosol] + ATP [cytosol] + L-Arabinose [extracellular space] => ADP [cytosol] + Phosphate [cytosol] + H+ [cytosol] + L-Arabinose [cytosol]
   Genes: LBAT_RS07595

18. ATP phosphohydrolase (disaccharide-importing), EC 3.6.3.18
   H2O [cytosol] + ATP [cytosol] + Amylotriose [extracellular space] => ADP [cytosol] + Phosphate [cytosol] + H+ [cytosol] + Amylotriose [cytosol]
   Genes: LBAT_RS07590 and LBAT_RS07580

19. Maltose-ABC transport, EC 3.6.3.18, 3.6.3.19, 3.A.1.1.-
   H2O [cytosol] + ATP [cytosol] + Maltose [extracellular space] => ADP [cytosol] + Phosphate [cytosol] + H+ [cytosol] + Maltose [cytosol]
   Genes: LBAT_RS07595 or (LBAT_RS07590 and LBAT_RS07580)

20. Glycine betaine transport via ABC system, EC 3.A.1.12.-
   H2O [cytosol] + ATP [cytosol] + BET [extracellular space] => ADP [cytosol] + Phosphate [cytosol] + H+ [cytosol] + BET [cytosol]
   Genes: LBAT_RS04625 or LBAT_RS04620

21. nonpolar-amino-acid-transporting ATPase, EC 3.6.3.22
   H2O [cytosol] + ATP [cytosol] + L-Proline [extracellular space] => ADP [cytosol] + Phosphate [cytosol] + H+ [cytosol] + L-Proline [cytosol]
   Genes: LBAT_RS04625 or LBAT_RS04620

22. manganese transport in via proton symport, EC 2.A.55.-.-
   Mn2+ [extracellular space] + H+ [extracellular space] => Mn2+ [cytosol] + H+ [cytosol]
   Genes: LBAT_RS06005

23. Carnitine-ABC transport
   H2O [cytosol] + ATP [cytosol] + Carnitine [extracellular space] => ADP [cytosol] + Phosphate [cytosol] + H+ [cytosol] + Carnitine [cytosol]
   Genes: LBAT_RS05980 and LBAT_RS05990 and LBAT_RS05995 and LBAT_RS05960 and LBAT_RS05970 and LBAT_RS05985

24. maltohexaose transport via ABC system
   H2O [cytosol] + ATP [cytosol] + Maltohexaose [extracellular space] => ADP [cytosol] + Phosphate [cytosol] + H+ [cytosol] + Maltohexaose [cytosol]
   Genes: LBAT_RS07580 or LBAT_RS07590

25. ATP phosphohydrolase (polar-amino-acid-importing), EC 3.6.3.21, 7.4.2.1
   H2O [cytosol] + ATP [cytosol] + L-Glutamine [extracellular space] => ADP [cytosol] + Phosphate [cytosol] + L-Glutamine [cytosol] + H+ [cytosol]
   Genes: LBAT_RS06365 and LBAT_RS06375 and LBAT_RS06380

26. thiamine transport via ABC system, EC 7.6.2.p
   H2O [cytosol] + ATP [cytosol] + Thiamin [extracellular space] => ADP [cytosol] + Phosphate [cytosol] + H+ [cytosol] + Thiamin [cytosol]
   Genes: LBAT_RS00565 and LBAT_RS00560

27. D-Glucose-ABC transport, EC 7.5.2.-
   H2O [cytosol] + ATP [cytosol] + D-Glucose [extracellular space] => ADP [cytosol] + Phosphate [cytosol] + D-Glucose [cytosol] + H+ [cytosol]
   Genes: LBAT_RS07595

Subsystem: Transport, Inner Membrane